One subsystem of Path2Models BMID000000141822, a genome-scale metabolic model of Delftia acidovorans (strain DSM 14801 / SPH-1): 11 reactions and 8 genes.
The model assigns no subsystems; reactions are grouped by the KEGG pathway of their KEGG reaction, so a group may be only a fragment of its pathway. Arrows are two-way because the pipeline did not curate directions.

- H(+) + diphosphate(3-) + UDP-D-glucose(2-) <=> H(+) + UTP (3-) + alpha-D-glucose 1-phosphate(2-) in the intracellular. UTP:alpha-D-glucose-1-phosphate uridylyltransferase (EC 2.7.7.9), encoded by galU [Daci_2215] or MetaCyc_GHK3_2242_MONOMER.
- alpha-D-glucose 6-phosphate(2-) <=> alpha-D-glucose 1-phosphate(2-) in the intracellular. alpha-D-Glucose 1-phosphate 1,6-phosphomutase (EC 5.4.2.10, 5.4.2.2, 5.4.2.5, 5.4.2.6, 5.4.2.8), no gene assigned.
- alpha-D-galactose 1-phosphate(2-) + UDP-D-glucose(2-) <=> alpha-D-glucose 1-phosphate(2-) + UDP-alpha-D-galactose in the intracellular. UDP-glucose:alpha-D-galactose-1-phosphate uridylyltransferase (EC 2.7.7.12), no gene assigned.
- UDP-D-glucose(2-) <=> UDP-alpha-D-galactose in the intracellular. UDP-glucose 4-epimerase (EC 5.1.3.2), encoded by galE [Daci_5547] or MetaCyc_GHK3_5631_MONOMER.
- UDP-alpha-D-galactose <=> UDP-alpha-D-galactofuranose in the intracellular. UDP-D-galactopyranose furanomutase (EC 5.4.99.9), no gene assigned.
- 2 H(+) + D-tagatose 1,6-bisphosphate + UDP <=> UTP (3-) + D-tagatofuranose 6-phosphate(2-) in the intracellular. UTP:D-Tagatose 6-phosphate 1-phosphotransferase (EC 2.7.1.11), encoded by DACI_RS26560 [Daci_5255].
- H(+) + D-tagatose 1,6-bisphosphate + ADP <=> ATP + D-tagatofuranose 6-phosphate(2-) in the intracellular. ATP:D-tagatose-6-phosphate 1-phosphotransferase (EC 2.7.1.11, 2.7.1.144, 2.7.1.145, 2.7.1.56), encoded by DACI_RS26560 [Daci_5255].
- 2 H(+) + D-tagatose 1,6-bisphosphate + CDP <=> CTP(3-) + D-tagatofuranose 6-phosphate(2-) in the intracellular. CTP:D-Tagatose 6-phosphate 1-phosphotransferase (EC 2.7.1.11), encoded by DACI_RS26560 [Daci_5255].
- 2 H(+) + D-tagatose 1,6-bisphosphate + IDP <=> ITP(3-) + D-tagatofuranose 6-phosphate(2-) in the intracellular. ITP:D-Tagatose 6-phosphate 1-phosphotransferase (EC 2.7.1.11), encoded by DACI_RS26560 [Daci_5255].
- D-tagatofuranose 6-phosphate(2-) <=> D-galactose 6-phosphate in the intracellular. D-Galactose 6-phosphate ketol-isomerase (EC 5.3.1.26), encoded by MetaCyc_GHK3_4636_MONOMER.
- D-tagatose 1,6-bisphosphate <=> D-glyceraldehyde 3-phosphate + glycerone phosphate in the intracellular. D-tagatose 1,6-bisphosphate D-glyceraldehyde-3-phosphate-lyase (glycerone-phosphate-forming) (EC 4.1.2.40), encoded by DACI_RS15935 [Daci_3179] or MetaCyc_GHK3_3227_MONOMER.

Genes: galU, MetaCyc_GHK3_2242_MONOMER, DACI_RS26560, DACI_RS15935, MetaCyc_GHK3_3227_MONOMER, galE, MetaCyc_GHK3_5631_MONOMER, MetaCyc_GHK3_4636_MONOMER

Subsystem: Galactose metabolism